Path2Models BMID000000141203: Fatty acid biosynthesis
Organism: Haemophilus somnus (strain 2336)
44 reactions and 15 genes.
The model assigns no subsystems; reactions are grouped by the KEGG pathway of their KEGG reaction, so a group may be only a fragment of its pathway. Arrows are two-way because the pipeline did not curate directions.

reaction | equation | compartment | EC | gene rule | PMID
R07765 | H(+) + NADH(2-) + (2E)-Octadecenoyl-[acp] <-> Octadecanoyl-[acyl-carrier protein] + NAD(+) | intracellular | 1.3.1.93 | HSM_RS05185 [HSM_1002] | -
Hexadecanoyl-[acyl-carrier protein]:malonyl-CoA C-acyltransferase(decarboxylating, oxoacyl- and enoyl-reducing) | H(+) + NADH(2-) + trans-Hexadec-2-enoyl-[acp] <-> NAD(+) + palmitoyl-[acyl-carrier protein] | intracellular | 1.3.1.9, 2.3.1.86 | HSM_RS05185 [HSM_1002] | -
R07762 | CO(2) + 3-Oxostearoyl-[acp] + holo-[acyl-carrier protein] <-> carboxyacetyl-[acyl-carrier protein] + palmitoyl-[acyl-carrier protein] | intracellular | 2.3.1.179, 2.3.1.199, 2.3.1.41 | HSM_RS10275 [HSM_1993] or fabB [HSM_1005] or HSM_RS10260 [HSM_1990] | -
Hexadecanoyl-[acyl-carrier protein:malonyl-CoA C-acyltransferase(decarboxylating, oxoacyl- and enoyl-reducing and thioester-hydrolysing) | H(+) + trans-Hexadec-2-enoyl-[acp] + NADPH <-> NADP(+) + palmitoyl-[acyl-carrier protein] | intracellular | 1.3.1.10, 2.3.1.85 | HSM_RS05185 [HSM_1002] | -
R07763 | H(+) + 3-Oxostearoyl-[acp] + NADPH <-> 3-Hydroxyoctadecanoyl-[acp] + NADP(+) | intracellular | 1.1.1.100 | fabG [HSM_0034] or fabG [HSM_1992] | -
R07764 | H2O + (2E)-Octadecenoyl-[acp] <-> 3-Hydroxyoctadecanoyl-[acp] | intracellular | 4.2.1.134 | fabZ [HSM_0255] | -
(3R)-3-Hydroxypalmitoyl-[acyl-carrier-protein]:NADP+ oxidoreductase | H(+) + 3-oxopalmitoyl-[acyl-carrier protein] + NADPH <-> (3R)-3-Hydroxypalmitoyl-[acyl-carrier protein] + NADP(+) | intracellular | 1.1.1.100, 2.3.1.85, 2.3.1.86 | fabG [HSM_0034] or fabG [HSM_1992] | -
(3R)-3-Hydroxypalmitoyl-[acyl-carrier-protein] hydro-lyase | H2O + trans-Hexadec-2-enoyl-[acp] <-> (3R)-3-Hydroxypalmitoyl-[acyl-carrier protein] | intracellular | 2.3.1.85, 2.3.1.86, 4.2.1.59, 4.2.1.61 | fabZ [HSM_0255] or fabA [HSM_1385] | -
(3R)-3-Hydroxytetradecanoyl-[acyl-carrier-protein]:NADP+ oxidoreductase | H(+) + 3-Oxotetradecanoyl-[acp] + NADPH <-> (3R)-3-Hydroxytetradecanoyl-[acyl-carrier protein] + NADP(+) | intracellular | 1.1.1.100, 2.3.1.85, 2.3.1.86 | fabG [HSM_0034] or fabG [HSM_1992] | -
(3R)-3-Hydroxypalmitoyl-[acyl-carrier-protein] hydro-lyase | H2O + trans-Tetradec-2-enoyl-[acp] <-> (3R)-3-Hydroxytetradecanoyl-[acyl-carrier protein] | intracellular | 2.3.1.85, 2.3.1.86, 4.2.1.59, 4.2.1.61 | fabZ [HSM_0255] or fabA [HSM_1385] | -
(3R)-3-Hydroxydodecanoyl-[acyl-carrier-protein]:NADP+ oxidoreductase | H(+) + 3-Oxododecanoyl-[acp] + NADPH <-> (R)-3-Hydroxydodecanoyl-[acp] + NADP(+) | intracellular | 1.1.1.100, 2.3.1.85, 2.3.1.86 | fabG [HSM_0034] or fabG [HSM_1992] | -
(3R)-3-Hydroxybutanoyl-[acyl-carrier-protein] hydro-lyase | H2O + trans-Dodec-2-enoyl-[acp] <-> (R)-3-Hydroxydodecanoyl-[acp] | intracellular | 2.3.1.85, 2.3.1.86, 4.2.1.58, 4.2.1.59, 4.2.1.60, 4.2.1.61 | fabZ [HSM_0255] or fabA [HSM_1385] | -
(3R)-3-Hydroxydecanoyl-[acyl-carrier-protein]:NADP+ oxidoreductase | H(+) + 3-Oxodecanoyl-[acp] + NADPH <-> (3R)-3-Hydroxydecanoyl-[acyl-carrier protein] + NADP(+) | intracellular | 1.1.1.100, 2.3.1.85, 2.3.1.86 | fabG [HSM_0034] or fabG [HSM_1992] | -
(3R)-3-Hydroxybutanoyl-[acyl-carrier-protein] hydro-lyase | H2O + trans-Dec-2-enoyl-[acp] <-> (3R)-3-Hydroxydecanoyl-[acyl-carrier protein] | intracellular | 2.3.1.85, 2.3.1.86, 4.2.1.58, 4.2.1.59, 4.2.1.60, 4.2.1.61 | fabZ [HSM_0255] or fabA [HSM_1385] | -
(3R)-3-Hydroxyoctanoyl-[acyl-carrier-protein]:NADP+ oxidoreductase | H(+) + 3-Oxooctanoyl-[acp] + NADPH <-> (3R)-3-Hydroxyoctanoyl-[acyl-carrier protein] + NADP(+) | intracellular | 1.1.1.100, 2.3.1.85, 2.3.1.86 | fabG [HSM_0034] or fabG [HSM_1992] | -
(3R)-3-Hydroxybutanoyl-[acyl-carrier-protein] hydro-lyase | H2O + trans-Oct-2-enoyl-[acp] <-> (3R)-3-Hydroxyoctanoyl-[acyl-carrier protein] | intracellular | 2.3.1.85, 2.3.1.86, 4.2.1.58, 4.2.1.59, 4.2.1.61 | fabZ [HSM_0255] or fabA [HSM_1385] | -
(3R)-3-Hydroxyhexanoyl-[acyl-carrier-protein]:NADP+ oxidoreductase | H(+) + 3-Oxohexanoyl-[acp] + NADPH <-> (R)-3-Hydroxyhexanoyl-[acp] + NADP(+) | intracellular | 1.1.1.100, 2.3.1.85, 2.3.1.86 | fabG [HSM_0034] or fabG [HSM_1992] | -
(3R)-3-Hydroxybutanoyl-[acyl-carrier-protein] hydro-lyase | H2O + trans-Hex-2-enoyl-[acp] <-> (R)-3-Hydroxyhexanoyl-[acp] | intracellular | 2.3.1.85, 2.3.1.86, 4.2.1.58, 4.2.1.59 | fabZ [HSM_0255] or fabA [HSM_1385] | -
(3R)-3-Hydroxybutanoyl-[acyl-carrier protein]:NADP+ oxidoreductase | H(+) + acetoacetyl-[acyl-carrier protein] + NADPH <-> NADP(+) + (3R)-3-Hydroxybutanoyl-[acyl-carrier protein] | intracellular | 1.1.1.100, 2.3.1.85, 2.3.1.86 | fabG [HSM_0034] or fabG [HSM_1992] | -
(3R)-3-Hydroxybutanoyl-[acyl-carrier-protein] hydro-lyase | H2O + But-2-enoyl-[acyl-carrier protein] <-> (3R)-3-Hydroxybutanoyl-[acyl-carrier protein] | intracellular | 4.2.1.58, 4.2.1.59 | fabZ [HSM_0255] or fabA [HSM_1385] | -
Tetradecanoyl-[acyl-carrier protein]:malonyl-CoA C-acyltransferase(decarboxylating, oxoacyl- and enoyl-reducing and thioester-hydrolysing) | H(+) + trans-Tetradec-2-enoyl-[acp] + NADPH <-> NADP(+) + myristoyl-[acyl-carrier protein] | intracellular | 1.3.1.10, 2.3.1.85 | HSM_RS05185 [HSM_1002] | -
Tetradecanoyl-[acyl-carrier protein]:malonyl-[acyl-carrier-protein] C-acyltransferase (decarboxylating) | CO(2) + 3-oxopalmitoyl-[acyl-carrier protein] + holo-[acyl-carrier protein] <-> carboxyacetyl-[acyl-carrier protein] + myristoyl-[acyl-carrier protein] | intracellular | 2.3.1.179, 2.3.1.180, 2.3.1.41, 2.3.1.85, 2.3.1.86 | HSM_RS10275 [HSM_1993] or fabB [HSM_1005] or HSM_RS10260 [HSM_1990] | -
Acyl-[acyl-carrier-protein]:malonyl-[acyl-carrier-protein] C-acyltransferase (decarboxylating) | acetyl-[acyl-carrier protein] + carboxyacetyl-[acyl-carrier protein] <-> acetoacetyl-[acyl-carrier protein] + CO(2) + holo-[acyl-carrier protein] | intracellular | 2.3.1.179, 2.3.1.180, 2.3.1.41, 2.3.1.85, 2.3.1.86 | HSM_RS00160 [HSM_0032] or fabB [HSM_1005] or HSM_RS10260 [HSM_1990] or HSM_RS10275 [HSM_1993] | -
acetyl-CoA:[acyl-carrier-protein] S-acetyltransferase | CoA + acetyl-[acyl-carrier protein] <-> acetyl-CoA(4-) + holo-[acyl-carrier protein] | intracellular | 2.3.1.179, 2.3.1.180, 2.3.1.38, 2.3.1.41, 2.3.1.85, 2.3.1.86 | HSM_RS00160 [HSM_0032] | -
dodecanoyl-[acyl-carrier-protein]:malonyl-[acyl-carrier-protein] C-acyltransferase (decarboxylating) | CO(2) + 3-Oxotetradecanoyl-[acp] + holo-[acyl-carrier protein] <-> carboxyacetyl-[acyl-carrier protein] + a dodecanoyl-[acp] | intracellular | 2.3.1.179, 2.3.1.180, 2.3.1.41, 2.3.1.85, 2.3.1.86 | HSM_RS10275 [HSM_1993] or fabB [HSM_1005] or HSM_RS10260 [HSM_1990] | -
Dodecanoyl-[acyl-carrier protein]:malonyl-CoA C-acyltransferase(decarboxylating, oxoacyl- and enoyl-reducing) | H(+) + NADH(2-) + trans-Dodec-2-enoyl-[acp] <-> a dodecanoyl-[acp] + NAD(+) | intracellular | 1.3.1.9, 2.3.1.86 | HSM_RS05185 [HSM_1002] | -
Dodecanoyl-[acyl-carrier protein]: malonyl-CoA C-acyltransferase(decarboxylating, oxoacyl- and enoyl-reducing and thioester-hydrolysing) | H(+) + trans-Dodec-2-enoyl-[acp] + NADPH <-> NADP(+) + a dodecanoyl-[acp] | intracellular | 1.3.1.10, 2.3.1.85 | HSM_RS05185 [HSM_1002] | -
Dodecanoyl-[acyl-carrier-protein] hydrolase | H2O + a dodecanoyl-[acp] <-> H(+) + laurate + holo-[acyl-carrier protein] | intracellular | 3.1.2.14, 3.1.2.21 | - | -
Decanoyl-[acyl-carrier protein]:malonyl-[acyl-carrier-protein] C-acyltransferase (decarboxylating) | CO(2) + 3-Oxododecanoyl-[acp] + holo-[acyl-carrier protein] <-> decanoyl-[acyl-carrier protein] + carboxyacetyl-[acyl-carrier protein] | intracellular | 2.3.1.179, 2.3.1.180, 2.3.1.41, 2.3.1.85, 2.3.1.86 | HSM_RS10275 [HSM_1993] or fabB [HSM_1005] or HSM_RS10260 [HSM_1990] | -
Decanoyl-[acyl-carrier protein]:malonyl-CoA C-acyltransferase(decarboxylating, oxoacyl- and enoyl-reducing) | H(+) + NADH(2-) + trans-Dec-2-enoyl-[acp] <-> decanoyl-[acyl-carrier protein] + NAD(+) | intracellular | 1.3.1.9, 2.3.1.86 | HSM_RS05185 [HSM_1002] | -
Decanoyl-[acyl-carrier protein]:malonyl-CoA C-acyltransferase(decarboxylating, oxoacyl- and enoyl-reducing and thioester-hydrolysing) | H(+) + trans-Dec-2-enoyl-[acp] + NADPH <-> decanoyl-[acyl-carrier protein] + NADP(+) | intracellular | 1.3.1.10, 2.3.1.85 | HSM_RS05185 [HSM_1002] | -
Octanoyl-[acyl-carrier protein]:malonyl-CoA C-acyltransferase(decarboxylating, oxoacyl- and enoyl-reducing and thioester-hydrolysing) | H(+) + trans-Oct-2-enoyl-[acp] + NADPH <-> NADP(+) + octanoyl-[acyl-carrier protein] | intracellular | 1.3.1.10, 2.3.1.85 | HSM_RS05185 [HSM_1002] | -
Hexanoyl-[acyl-carrier protein]:oxoacyl- and enoyl-reducing and thioester-hydrolysing) | H(+) + trans-Hex-2-enoyl-[acp] + NADPH <-> Hexanoyl-[acp] + NADP(+) | intracellular | 1.3.1.10, 2.3.1.85 | HSM_RS05185 [HSM_1002] | -
hexanoyl-[acyl-carrier protein]:malonyl-[acyl-carrier-protein] C-acyltransferase (decarboxylating) | CO(2) + 3-Oxooctanoyl-[acp] + holo-[acyl-carrier protein] <-> carboxyacetyl-[acyl-carrier protein] + Hexanoyl-[acp] | intracellular | 2.3.1.179, 2.3.1.180, 2.3.1.41, 2.3.1.85, 2.3.1.86 | HSM_RS10275 [HSM_1993] or fabB [HSM_1005] or HSM_RS10260 [HSM_1990] | -
Hexanoyl-[acyl-carrier protein]:malonyl-CoA C-acyltransferase(decarboxylating, oxoacyl- and enoyl-reducing) | H(+) + NADH(2-) + trans-Hex-2-enoyl-[acp] <-> Hexanoyl-[acp] + NAD(+) | intracellular | 1.3.1.9, 2.3.1.86 | HSM_RS05185 [HSM_1002] | -
Tetradecanoyl-[acyl-carrier protein]:malonyl-CoA C-acyltransferase(decarboxylating, oxoacyl- and enoyl-reducing) | H(+) + NADH(2-) + trans-Tetradec-2-enoyl-[acp] <-> myristoyl-[acyl-carrier protein] + NAD(+) | intracellular | 1.3.1.9, 2.3.1.86 | HSM_RS05185 [HSM_1002] | -
Octanoyl-[acyl-carrier protein]:malonyl-CoA C-acyltransferase(decarboxylating, oxoacyl- and enoyl-reducing) | H(+) + NADH(2-) + trans-Oct-2-enoyl-[acp] <-> NAD(+) + octanoyl-[acyl-carrier protein] | intracellular | 1.3.1.9, 2.3.1.86 | HSM_RS05185 [HSM_1002] | -
Butyryl-[acyl-carrier protein]:malonyl-CoA C-acyltransferase(decarboxylating, oxoacyl- and enoyl-reducing) | H(+) + NADH(2-) + But-2-enoyl-[acyl-carrier protein] <-> Butyryl-[acp] + NAD(+) | intracellular | 1.3.1.9, 2.3.1.86 | HSM_RS05185 [HSM_1002] | -
butyryl-[acyl-carrier protein]:malonyl-[acyl-carrier-protein] C-acyltransferase (decarboxylating) | CO(2) + 3-Oxohexanoyl-[acp] + holo-[acyl-carrier protein] <-> carboxyacetyl-[acyl-carrier protein] + Butyryl-[acp] | intracellular | 2.3.1.179, 2.3.1.180, 2.3.1.41, 2.3.1.85, 2.3.1.86 | HSM_RS10275 [HSM_1993] or fabB [HSM_1005] or HSM_RS10260 [HSM_1990] | -
Butyryl-[acyl-carrier protein]:malonyl-CoA C-acyltransferase(decarboxylating, oxoacyl- and enoyl-reducing and thioester-hydrolysing) | H(+) + But-2-enoyl-[acyl-carrier protein] + NADPH <-> Butyryl-[acp] + NADP(+) | intracellular | 1.3.1.10 | HSM_RS05185 [HSM_1002] | -
Octanoyl-[acyl-carrier protein]:malonyl-[acyl-carrier-protein] C-acyltransferase (decarboxylating) | CO(2) + 3-Oxodecanoyl-[acp] + holo-[acyl-carrier protein] <-> carboxyacetyl-[acyl-carrier protein] + octanoyl-[acyl-carrier protein] | intracellular | 2.3.1.179, 2.3.1.180, 2.3.1.41, 2.3.1.85, 2.3.1.86 | HSM_RS10275 [HSM_1993] or fabB [HSM_1005] or HSM_RS10260 [HSM_1990] | -
Malonyl-CoA:[acyl-carrier-protein] S-malonyltransferase | CoA + carboxyacetyl-[acyl-carrier protein] <-> malonyl-CoA(5-) + holo-[acyl-carrier protein] | intracellular | 2.3.1.0, 2.3.1.39, 2.3.1.85, 2.3.1.86 | fabD [HSM_0033] | -
Acetyl-CoA:carbon-dioxide ligase (ADP-forming) | H(+) + malonyl-CoA(5-) + ADP + phosphate <-> acetyl-CoA(4-) + ATP + bicarbonate | intracellular | 6.4.1.2 | accD [HSM_1360] or accA [HSM_1410] or accB [HSM_1605] or accC [HSM_1606] | -
Palmitate:CoA ligase (AMP-forming) | diphosphate(3-) + AMP + palmitoyl-CoA <-> palmitate + CoA + ATP | intracellular | 6.2.1.12, 6.2.1.3 | fadD [HSM_1202] or MetaCyc_GHWT_1238_MONOMER | -